Histidine metabolism in an organism or community that the file does not name
Subsystem of SRR9274798.asm1 (Gibbons-Lab/2021_microbiome_course_data), a genome-scale metabolic model of an organism or community that the file does not name. It holds 17 reactions and 13 genes.
The model file names no subsystems; reactions are grouped by the subsystem or pathway that their identifiers have in BiGG, VMH, KEGG or MetaCyc, so a group may be only a fragment of its pathway.

- Allantoate + H2O <=> (-)-Ureidoglycolate + Urea in the cytosol. Allantoate amidinohydrolase  reversible (EC 3.5.3.4), no gene assigned.
- ATP + Alpha-D-Ribose 5-phosphate <=> AMP + H+ + 5-Phospho-alpha-D-ribose 1-diphosphate in the cytosol. Phosphoribosylpyrophosphate synthetase (EC 2.7.6.1), encoded by k141_30_11 or k141_46_126.
- ATP + 5-Phospho-alpha-D-ribose 1-diphosphate => Diphosphate + 1-(5-Phosphoribosyl)-ATP in the cytosol. ATP phosphoribosyltransferase (EC 2.4.2.17), encoded by k141_54_34.
- H2O + 1-(5-Phosphoribosyl)-ATP => H+ + Diphosphate + 1-(5-Phosphoribosyl)-AMP in the cytosol. Phosphoribosyl-ATP pyrophosphatase (EC 3.6.1.31), encoded by k141_18_4 or k141_24_47 or k141_54_35.
- H2O + 1-(5-Phosphoribosyl)-AMP => 1-(5-Phosphoribosyl)-5-[(5-phosphoribosylamino)methylideneamino]imidazole-4-carboxamide in the cytosol. Phosphoribosyl-AMP cyclohydrolase (EC 3.5.4.19), encoded by k141_18_4 or k141_24_47.
- 1-(5-Phosphoribosyl)-5-[(5-phosphoribosylamino)methylideneamino]imidazole-4-carboxamide <=> 5-[(5-phospho-1-deoxyribulos-1-ylamino)methylideneamino]-1-(5-phosphoribosyl)imidazole-4-carboxamide in the cytosol. 1-(5-phosphoribosyl)-5-[(5-phosphoribosylamino)methylideneamino)imidazole-4-carboxamide isomerase (EC 5.3.1.16), encoded by k141_18_9 or k141_24_46.
- L-Glutamine + 5-[(5-phospho-1-deoxyribulos-1-ylamino)methylideneamino]-1-(5-phosphoribosyl)imidazole-4-carboxamide => 5-Amino-1-(5-Phospho-D-ribosyl)imidazole-4-carboxamide + D-erythro-1-(Imidazol-4-yl)glycerol 3-phosphate + L-Glutamate + H+ in the cytosol. Imidazole-glycerol-3-phosphate synthase (EC 2.4.2.-, 4.1.3.-), encoded by k141_24_46 or (k141_18_8 and k141_24_46).
- D-erythro-1-(Imidazol-4-yl)glycerol 3-phosphate => H2O + 3-(Imidazol-4-yl)-2-oxopropyl phosphate in the cytosol. Imidazoleglycerol-phosphate dehydratase (EC 4.2.1.19), encoded by k141_18_6.
- L-Glutamate + 3-(Imidazol-4-yl)-2-oxopropyl phosphate => 2-Oxoglutarate + L-Histidinol phosphate in the cytosol. Histidinol-phosphate transaminase (EC 2.6.1.9), encoded by k141_18_5 or k141_18_8 or k141_74_131.
- H2O + L-Histidinol phosphate => L-Histidinol + Phosphate in the cytosol. Histidinol-phosphatase (EC 3.1.3.15), encoded by k141_18_6.
- H2O + L-Histidinol + 2 NAD+ => 3 H+ + L-Histidine + 2 NADH in the cytosol. Histidinol dehydrogenase, cytosol (EC 1.1.1.23), encoded by k141_18_4.
- L-Histidine => Ammonium + Urocanate in the cytosol. Histidase r (EC 4.3.1.3), encoded by k141_75_24.
- H2O + Urocanate => 4-Imidazolone-5-propanoate in the cytosol. Urocanase (EC 4.2.1.49), no gene assigned.
- 4-Imidazolone-5-propanoate + H2O => N-Formimidoyl-L-glutamate in the cytosol. Imidazolonepropionase (EC 3.5.2.7), no gene assigned.
- H2O + L-Histidinol + 2 NAD+ => 3 H+ + L-Histidine + 2 NADH in the cytosol. Histidinol dehydrogenase (EC 1.1.1.23), encoded by k141_18_4.
- L-Histidinol + NAD+ <=> H+ + L-histidinal + NADH in the cytosol. Histidinol dehydrogenase step (Histidinal forming), encoded by k141_18_4.
- H2O + L-histidinal + NAD+ => 2 H+ + L-Histidine + NADH in the cytosol. Histidinol dehydrogenase (histidine forming), encoded by k141_18_4.

Genes: k141_54_34, k141_18_4, k141_75_24, k141_18_6, k141_18_5, k141_18_8, k141_74_131, k141_24_46, k141_24_47, k141_54_35, k141_18_9, k141_30_11, k141_46_126